Peptide metabolism in Klebsiella pneumoniae VAKPC309
Subsystem of AGORA2 Klebsiella pneumoniae VAKPC309, a genome-scale metabolic model of Klebsiella pneumoniae VAKPC309, version 2.01. It holds 18 reactions and 9 genes.
Reactions are grouped by the subsystem they have in other AGORA2 strains.

1. Hydrolysis of L-alanyl-L-aspartate (ALAASP1c), EC 3.4.11.23
   L-alanyl-L-aspartate + H2O <-> L-alanine + L-aspartate  (cytoplasm)
   Genes: HK50_RS17890 or HK50_RS14545 or WP_002904806.1 or HK50_RS10005 or HK50_RS04320 or HK50_RS22620 or HK50_RS04140 or HK50_RS14170 or WP_002913953.1 or HK50_RS04140
   MetaNetX MNXR63966

2. Hydrolysis of L-alanyl-L-glutamine (ALAGLN1c), EC 3.4.11.23
   L-alanyl-L-glutamine + H2O <-> L-alanine + L-glutamine  (cytoplasm)
   Genes: HK50_RS14545 or WP_002904806.1 or HK50_RS17890 or HK50_RS10005 or HK50_RS04320 or HK50_RS22620 or HK50_RS04140 or WP_002913953.1 or HK50_RS14170 or HK50_RS04140
   MetaNetX MNXR63967

3. Hydrolysis of L-alanyl-L-glutamate (ALAGLU1c), EC 3.4.11.23
   L-alanyl-L-glutamate + H2O <-> L-alanine + L-glutamate  (cytoplasm)
   Genes: HK50_RS17890 or HK50_RS14545 or WP_002904806.1 or HK50_RS10005 or HK50_RS04320 or HK50_RS22620 or HK50_RS04140 or HK50_RS14170 or WP_002913953.1 or HK50_RS04140
   MetaNetX MNXR46338

4. Hydrolysis of L-alanylglycine (ALAGLY1c), EC 3.4.11.23
   L-alanylglycine + H2O <-> L-alanine + Glycine  (cytoplasm)
   Genes: HK50_RS17890 or HK50_RS14545 or WP_002904806.1 or HK50_RS10005 or HK50_RS04320 or HK50_RS22620 or HK50_RS04140 or HK50_RS14170 or WP_002913953.1 or HK50_RS04140
   MetaNetX MNXR63968

5. Hydrolysis of L-alanyl-L-histidine (ALAHIS1c), EC 3.4.11.23
   L-alanyl-L-histidine + H2O <-> L-alanine + L-histidine  (cytoplasm)
   Genes: WP_002904806.1 or HK50_RS14545 or HK50_RS17890 or HK50_RS10005 or HK50_RS04320 or HK50_RS22620 or HK50_RS04140 or WP_002913953.1 or HK50_RS14170 or HK50_RS04140
   MetaNetX MNXR63969

6. Hydrolysis of L-alanyl-L-leucine (ALALEU1c), EC 3.4.11.23
   L-alanyl-L-leucine + H2O <-> L-alanine + L-leucine  (cytoplasm)
   Genes: HK50_RS14545 or WP_002904806.1 or HK50_RS17890 or HK50_RS10005 or HK50_RS04320 or HK50_RS22620 or HK50_RS04140 or HK50_RS14170 or WP_002913953.1 or HK50_RS04140
   MetaNetX MNXR14387

7. Hydrolysis of L-alanyl-L-threonine (ALATHR1c), EC 3.4.11.23
   L-alanyl-L-threonine + H2O <-> L-alanine + L-threonine  (cytoplasm)
   Genes: HK50_RS17890 or WP_002904806.1 or HK50_RS14545 or HK50_RS10005 or HK50_RS04320 or HK50_RS22620 or HK50_RS04140 or HK50_RS14170 or WP_002913953.1 or HK50_RS04140
   MetaNetX MNXR80879

8. Hydrolysis of L-methionyl-L-alanine (METALA1c), EC 3.4.11.23
   H2O + L-methionyl-L-alanine <-> L-alanine + L-methionine  (cytoplasm)
   Genes: WP_002904806.1 or HK50_RS14545 or HK50_RS17890 or HK50_RS10005 or HK50_RS04320 or HK50_RS22620 or HK50_RS04140 or HK50_RS14170 or WP_002913953.1 or HK50_RS04140
   MetaNetX MNXR80876

9. Hydrolysis of Glycyl-L-methionine (GLYMET1c), EC 3.4.11.23
   Glycyl-L-methionine + H2O <-> Glycine + L-methionine  (cytoplasm)
   Genes: HK50_RS17890 or WP_002904806.1 or HK50_RS14545 or HK50_RS10005 or HK50_RS04320 or HK50_RS22620 or HK50_RS04140 or WP_002913953.1 or HK50_RS14170 or HK50_RS04140
   MetaNetX MNXR63965

10. Hydrolysis of Glycyl-L-asparagine (GLYASN1c), EC 3.4.11.23
   Glycyl-L-asparagine + H2O <-> L-asparagine + Glycine  (cytoplasm)
   Genes: HK50_RS17890 or HK50_RS14545 or WP_002904806.1 or HK50_RS10005 or HK50_RS04320 or HK50_RS22620 or HK50_RS04140 or WP_002913953.1 or HK50_RS14170 or HK50_RS04140
   MetaNetX MNXR63971

11. Hydrolysis of Glycyl-L-aspartate (GLYASP1c), EC 3.4.11.23
   Glycyl-L-aspartate + H2O <-> L-aspartate + Glycine  (cytoplasm)
   Genes: HK50_RS17890 or HK50_RS14545 or WP_002904806.1 or HK50_RS10005 or HK50_RS04320 or HK50_RS22620 or HK50_RS04140 or WP_002913953.1 or HK50_RS14170 or HK50_RS04140
   MetaNetX MNXR63975

12. Hydrolysis of Glycyl-L-glutamine (GLYGLN1c), EC 3.4.11.23
   Glycyl-L-glutamine + H2O <-> L-glutamine + Glycine  (cytoplasm)
   Genes: HK50_RS14545 or WP_002904806.1 or HK50_RS17890 or HK50_RS10005 or HK50_RS04320 or HK50_RS22620 or HK50_RS04140 or HK50_RS14170 or WP_002913953.1 or HK50_RS04140
   MetaNetX MNXR63972

13. Hydrolysis of Glycyl-L-glutamate (GLYGLU1c), EC 3.4.11.23
   Glycyl-L-glutamate + H2O <-> L-glutamate + Glycine  (cytoplasm)
   Genes: HK50_RS17890 or WP_002904806.1 or HK50_RS14545 or HK50_RS10005 or HK50_RS04320 or HK50_RS22620 or HK50_RS04140 or WP_002913953.1 or HK50_RS14170 or HK50_RS04140
   MetaNetX MNXR63973

14. Hydrolysis of Glycylleucine (GLYLEUHYDROc), EC 3.4.11.2
   Glycylleucine + H2O <-> Glycine + L-leucine  (cytoplasm)
   Genes: HK50_RS17890 or WP_002904806.1 or HK50_RS14545 or HK50_RS10005 or HK50_RS04320 or HK50_RS22620 or HK50_RS04140 or WP_002913953.1 or HK50_RS14170 or HK50_RS04140
   MetaNetX MNXR100349

15. Hydrolysis of Glycylphenylalanine (GLYPHEHYc), EC 3.4.11.2
   Glycylphenylalanine + H2O <-> Glycine + L-phenylalanine  (cytoplasm)
   Genes: WP_002904806.1 or HK50_RS14545 or HK50_RS17890 or HK50_RS10005 or HK50_RS04320 or HK50_RS22620 or HK50_RS04140 or WP_002913953.1 or HK50_RS14170 or HK50_RS04140
   MetaNetX MNXR100357

16. Hydrolysis of Prolylglycine (GLYPROPRO1c), EC 3.4.13.18
   Glycylproline + H2O <-> Glycine + L-proline  (cytoplasm)
   Genes: HK50_RS14545 or WP_002904806.1 or HK50_RS17890 or HK50_RS10005 or HK50_RS04320 or HK50_RS22620 or HK50_RS04140 or HK50_RS14170 or WP_002913953.1 or HK50_RS04140
   MetaNetX MNXR100360

17. Hydrolysis of Glycyl-L-tyrosine (GLYTYR1c), EC 3.4.11.23
   Glycyl-L-tyrosine + H2O <-> Glycine + L-tyrosine  (cytoplasm)
   Genes: HK50_RS17890 or HK50_RS14545 or WP_002904806.1 or HK50_RS10005 or HK50_RS04320 or HK50_RS22620 or HK50_RS04140 or HK50_RS14170 or WP_002913953.1 or HK50_RS04140
   MetaNetX MNXR29607

18. Gly-Cys aminopeptidase (AMPTASEGC)
   Gly-Cys + H2O -> L-cysteine + Glycine  (cytoplasm)
   Genes: WP_002904806.1 or HK50_RS14545 or HK50_RS17890 or HK50_RS10005 or HK50_RS04320 or HK50_RS22620 or HK50_RS04140 or WP_002913953.1 or HK50_RS14170 or HK50_RS04140
   MetaNetX MNXR29604

Genes: HK50_RS17890, HK50_RS14545, WP_002904806.1, HK50_RS10005, HK50_RS04320, HK50_RS22620, HK50_RS04140, HK50_RS14170, WP_002913953.1